Path2Models BMID000000141681: Isoquinoline alkaloid biosynthesis
Organism: Thermoanaerobacterium xylanolyticum (strain ATCC 49914 / DSM 7097 / LX-11)
2 reactions and 3 genes.
The model assigns no subsystems; reactions are grouped by the KEGG pathway of their KEGG reaction, so a group may be only a fragment of its pathway. Arrows are two-way because the pipeline did not curate directions.

reaction | equation | compartment | EC | gene rule | PMID
L-tyrosine:2-oxoglutarate aminotransferase | 2-oxoglutarate + L-tyrosine zwitterion <=> 3-(4-hydroxyphenyl)pyruvate + L-glutamate | intracellular | 2.6.1.1, 2.6.1.5, 2.6.1.57, 2.6.1.9 | Thexy_0848 or Thexy_1256 or Thexy_0447 | -
L-Tyrosine:oxygen oxidoreductase (deaminating) | H(+) + H2O + dioxygen + L-tyrosine zwitterion <=> H(+) + NH4(+) + 3-(4-hydroxyphenyl)pyruvate + hydrogen peroxide | intracellular | 1.4.3.2 | Thexy_0447 or Thexy_0848 or Thexy_1256 | -

Genes: Thexy_0848, Thexy_1256, Thexy_0447